A KEGG organism pathway
Organism: Methanococcus maripaludis S2 (Prokaryotes > Archaea > Methanobacteriota > Methanococcus)
Genes are placed on KEGG's reference pathway by orthology. The organism may not use every step.

Reactions:
  3'-Phosphoadenylyl sulfate => Sulfite. Thioredoxin + 3'-Phosphoadenylyl sulfate <=> Thioredoxin disulfide + Sulfite + Adenosine 3',5'-bisphosphate (R02021, EC 1.8.4.8). Catalysed by phosphoadenosine phosphosulfate reductase: MMP0941.

Other genes on the map:
  MMP1260: Conserved hypothetical Archael protein [K15553]
  MMP1197: transport permease protein [K15554]
  MMP1198: nitrate/sulfonate/bicarbonate ABC transporter ATPase subunit [K15555; EC 7.6.2.14]

The pathway described above: Sulfur metabolism - Methanococcus maripaludis S2
KEGG pathway mmp00920
Class: Metabolism > Energy metabolism
